BiGGr 562_29093: Exchange and demand reactions
Organism: Escherichia coli (genome 562.29093)
337 reactions.

Boundary reactions, extracellular space, both ways: hydrogenphosphate; carbon dioxide; iron(3+); hydron; manganese(2+); iron(2+); D-glucopyranose; zinc(2+); magnesium(2+); cob(I)alamin(1-); calcium(2+); nickel(2+); copper(2+); selenate; cobalt(2+); water; molybdate; sulfate; ammonium; potassium(1+); sodium(1+); chloride; dioxygen; tungstate; selenite(2-).

Boundary reactions, extracellular space, leaves the system: L-methionine; L-methionine (S)-S-oxide; N-acetyl-D-glucosamine; cellobiose; (R)-carnitine; hypoxanthine; L-isoleucine zwitterion; choline; (S)-lactate; L-leucine zwitterion; D-gluconate; nitrate; L-ornithinium(1+); L-glutamine; L-proline; glycerol; D-mannopyranose; adenine; gamma-aminobutyric acid; acetate; 2-oxoglutarate(2-); L-alanine; L-argininium(1+); L-aspartate(1-); pyruvate; succinate(2-); thymidine; D-ribofuranose; L-tyrosine; cytidine; 2'-deoxycytidine; fumarate(2-); D-glucitol; L-glutamate(1-); guanine; biotinate; 1,4-butanediammonium; spermidine(3+); thymine; xanthosine; 1-(5-hydroxy-2-oxo-2,3-dihydroimidazol-4-yl)urea; uracil; L-valine zwitterion; 7H-xanthine; 2'-deoxyguanosine; aldehydo-L-arabinose; beta-D-fructofuranose; alpha-D-galactose; D-xylopyranose; 2'-deoxyuridine; formate; glycine; dihydrogen; L-lysinium(1+); L-serine; thiamine(1+); L-tryptophan zwitterion; 2'-deoxyinosine; FMN; glutathione disulfide(2-); trimethylamine N-oxide; acetaldehyde; melibiose; sucrose; alpha,alpha-trehalose; palmitoleate; (R)-lactate; myristoleate; hydrogen sulfide; glutathionate(1-); meso-2,6-diaminopimelic acid dizwitterion; N-acetyl-beta-neuraminate; adenosine 5'-monophosphate(2-); dihydroxyacetone; alpha-L-fucose; D-Methionine; L-tartrate(2-); taurine; Maltopentaose; D-glyceraldehyde; D-glucopyranuronate; NMN(-); carbamimidic acid; beta-D-fructofuranose 6-phosphate(2-); L-rhamnopyranose; tetradecanoate; glycolate; D-glucopyranose 6-phosphate(2-); 2-dehydro-3-deoxy-D-gluconate; S-methyl-L-methionine; galactarate(2-); L-idonate; 3H-indole; trans-3-coumarate; acetoacetate; N-acetyl-D-mannosamine; aldehydo-D-galacturonate; adenosine; inosine; sn-glycerol 3-phosphate(2-); butyrate; lactose; octadecanoate; nicotinate; 2'-deoxyadenosine; D-serine; alpha-D-glucosamine 6-phosphate(1-); cadaverine(2+); oleate; cyanate; D-galactonate; glycine betaine; sulfite; L-ascorbic acid; beta-alanine; agmatinium(2+); myo-inositol hexakisphosphate(12-); hydrogenphosphite; hexanoate; L-lyxopyranose; N-Acetylmuramate; decanoate; aldehydo-D-allose; octanoate; 4-(trimethylammonio)butanoate; L-xylulose; GDP(3-); GTP(4-); trimethylammonium; D-fructofuranuronate; Maltotriose; cobinamide; Aerobactin; Coprogen; methane; cobamamide; propionate; nitric oxide; Flavin adenine dinucleotide oxidized; methanol; Fe(III)dicitrate; Fe(III)hydroxamate; Ferrichrome; Fe-enterobactin; Generic ferrioxamine-Fe-III; 3'-AMP(2-); guanosine 3'-monophosphate(2-); 3'-UMP(2-); D-glycerate; (enterobacterial common antigen)x4 core oligosaccharide lipid A.

Boundary reactions, extracellular space, leaves the system: (R)-malate(2-); mercury(2+); ferroheme b(2-); methanesulfonate; 2',3'-cyclic AMP(1-); 2',3'-cyclic GMP(1-); 2',3'-cyclic UMP(1-); sulfonatoacetate; butane-1-sulfonate; ethanesulfonate; tyraminium; IMP(2-); Fe(III)hydoxamate, unloaded; 2,3-diaminopropionate; cadmium(2+); enterobactin; Ferrichrome minus Fe(III); L-cysteinylglycine zwitterion; N,N'-diacetylchitobiose; guanosine 5'-monophosphate(2-); hydrogen peroxide; uridine 5'-monophosphate(2-); pyridoxaminium(1+); fructosyllysine(1+); Phosphoethanolamine KDO(2)-lipid (A); Hepta-acylated core oligosaccharide lipid A (E. coli); ethanolaminium(1+); hexadecanoate; D-glucarate(2-); D-alanine; D-mannitol; maltose; (R)-pantothenate; L-asparagine; citrate(3-); (S)-malate(2-); nitrite; 2-ammonio-2-deoxy-D-glucopyranose; myo-inositol; L-phenylalanine zwitterion; L-threonine zwitterion; uridine; dodecanoate; D-ribofuranose 5-phosphate(2-); glycerol 2-phosphate(2-); Hepta-acylated KDO(2)-lipid (A); cytidine 5'-monophosphate(2-); Maltohexaose; cytosine; ethanol; glycerophosphatidylethanolamine; phenylacetaldehyde; L-histidine zwitterion; dimethyl sulfoxide; (S)-propane-1,2-diol; 3-phenylpropionate; N-acetyl-alpha-D-glucosamine 1-phosphate(2-); galactitol; 1-phosphonato-alpha-D-glucuronate(3-); O-phosphonato-L-threonine(2-); formaldehyde; pyridoxine; N-acetyl-alpha-D-galactosamine; sulfur dioxide; dimethyl sulfide; N-acetyl-alpha-D-galactosamine 1-phosphate(2-); hydrogen cyanide; O(4)-phosphonatotyrosine(2-); UDP-N-acetyl-alpha-D-glucosamine(2-); UDP-N-acetyl-alpha-D-galactosamine(2-); UDP-alpha-D-glucose(2-); UDP-alpha-D-galactose(2-); UDP-alpha-D-glucuronate(3-); 1,4-alpha-D-glucan; O-phosphonato-L-serine(2-); 5'-xanthylate(2-); 2'-deoxyadenosine 5'-monophosphate(2-); 2'-deoxyinosine 5'-phosphate(2-); isethionate; arsenite(3-); thiocyanate; Ferric 2,3-dihydroxybenzoylserine; Ferroxamine minus Fe(3); choline alfoscerate; sn-glycero-3-phosphoglycerol(1-); 1-(sn-glycero-3-O-phosphonato)-1D-myo-inositol; sn-glycero-3-phosphoserine(1-); 2-phenylethanaminium; 3,4-dihydroxyphenylacetaldehyde; L-cysteine zwitterion; guanosine; orotate; 2-(alpha-D-mannosyl)-D-glycerate; L-methionine (R)-S-oxide; 2'-deoxyguanosine 5'-monophosphate(2-); (4-hydroxyphenyl)acetaldehyde; 3-(3-hydroxyphenyl)propanoate; alpha-D-mannose 6-phosphate(2-); Thiosulfate; dinitrogen oxide; Maltotetraose; D-alanyl-D-alanine zwitterion; dTMP(2-); (R)-lipoic acid; pyridoxal; D-glucopyranose 1-phosphate(2-); L-prolinylglycine zwitterion; beta-D-galactose; dUMP(2-); (R)-propane-1,2-diol; superoxide; alpha-D-galactose 1-phosphate(2-); 2'-deoxycytosine 5'-monophosphate(2-); 2',3'-cyclic CMP(1-); 3'-CMP(2-); 7H-purine-2,6,8-triol; shikimate; Coprogen unloaded (no Fe(III)); silver(1+); D-cysteine zwitterion; O-acetyl-L-serine; copper(1+); aerobactinate(3-); dopaminium(1+); D-tartrate(2-); L-galactonate; L-homoserine; (S)-carnitine; L-alanine-D-glutamate-meso-2,6-diaminoheptanedioate-D-alanine; 5-dehydro-D-gluconate; L-alanine-D-glutamate-meso-2,6-diaminoheptanedioate; psicosyllysine(1+); N-Acetyl-D-glucosamine(anhydrous)N-Acetylmuramic acid; propanal; L-alanyl-D-glutamate(1-); S-methyl-5-thio-D-ribofuranose; L-alanyl-L-glutamate(1-); tetracycline zwitterion; minocycline zwitterion; hydroquinone O-beta-D-glucopyranoside; D-xylonate; (2R,4S)-2-methyltetrahydrofuran-2,3,3,4-tetrol; doxorubicin; 3-sulfopropanediol(1-); caesium(1+); Fusidic acid; methylphosphonate(1-); chloramphenicol; novobiocin; 2-deoxy-D-glucopyranose.

Boundary reactions, extracellular space, leaves the system: 6-sulfo-alpha-D-quinovose(1-); N-(4-aminobenzoyl)-L-glutamate; rifampicin; 1-O-methyl-Beta-D-glucuronate; (-)-quinic acid; 3-hydroxypropionate.

Boundary reactions, cytosol, leaves the system: S-adenosyl-4-methylthio-2-oxobutanoate; 5-deoxy-D-ribose; oxamate; ammonioacetaldehyde; p-cresol; (2R,4S)-2-methyltetrahydrofuran-2,3,3,4-tetrol.